AGORA2 Salmonella enterica subsp enterica serovar Hadar str 2012K 0272: Bile acid metabolism
Organism: Salmonella enterica subsp enterica serovar Hadar str 2012K 0272
3 reactions and 2 genes.

1. Glycodeoxycholate hydrolysis by bile salt hydrolase (EC 3.5.1.24), periplasmatic
   Glycodeoxycholic Acid + Water → deoxycholic acid + Glycine + proton  (periplasm)

2. rxn03289
   3alpha,7alpha,12alpha,24-Tetrahydroxy-5beta-cholestanoyl-CoA + Nicotinamide adenine dinucleotide ⇌ 3alpha,7alpha,12alpha-trihydroxy-24-oxo-5beta-cholestan-26-oyl-CoA(4-) + proton + Nicotinamide adenine dinucleotide - reduced  (cytosol)
   Genes: L092_RS0117180 or L092_RS0108695

3. Taurodeoxycholate hydrolysis by bile salt hydrolase (EC 3.5.1.24), periplasmatic
   Water + Taurodeoxycholic acid → deoxycholic acid + Taurine  (periplasm)